Pseudomonas fluorescens PfO-1 (ModelSEED/ProjectNotebooks): Exchange and demand reactions
Organism: Pseudomonas fluorescens
117 reactions.

Boundary reactions, extracellular space, both ways: N-Acetyl-D-glucosamine; Ala-Gln; NH3; 2-Oxoglutarate; Glycerol; L-methionine R-oxide; Sulfate; XAN; L-alanylglycine; CO2; Spermidine; butanesulfonate; Gly-Phe; Molybdate; Ala-Leu; Ferrichrome; BET; L-Arabinose; Nicotinamide ribonucleotide; Thyminose; gly-asn-L; H2S2O3; GLCN; gly-glu-L; Hg2+; Arsenite; Butyrate; L-Lactate; D-Glucarate; L-Lysine; Uracil; L-Isoleucine; Citrate; K+; L-Leucine; L-Arginine; Vitamin B12r; met-L-ala-L; Phosphate; Nitrite; D-Ribose; O2; L-Methionine S-oxide; L-Methionine; Urea; L-Proline; Arsenate; D-Galacturonate; Putrescine; Nitrate; Glucuronate; Gly-Leu; ethanesulfonate; L-Phenylalanine; Acetoacetate; Thiamin; Cl-; Ornithine; L-Cysteate; fe3; Cys-Gly; Cytosine; Succinate; MOPS; H2O; gly-pro-L; Taurine; Gly-Tyr; Zn2+; ala-L-glu-L; Cu2+; L-Valine; L-Tyrosine; L-Glutamate; Mg; Co2+; Cd2+; Ala-His; Palmitate; chromate; Isethionate; D-Fructose; methanesulfonate; D-Mucic acid; Myristic acid; ala-L-Thr-L; ala-L-asp-L; D-Glucose; Pb; Glycerol-3-phosphate; (R)-3-Hydroxybutanoate; L-Histidine; Gly-Gln; ocdca; Na+; Choline; Gly-Met; Ca2+; HYXN; Sulfoacetate; Fumarate; Fe2+; Cbl; L-Malate; Gly-Cys; Xylose; H+; gly-asp-L; Mn2+; D-Methionine; Malonate; L-Aspartate; L-Serine; hexanesulfonate; L-Tryptophan; Vitamin B12.
Boundary reactions, cytosol, both ways: Biomass.